KBase model GCF_000243135.2: Purine metabolism
Organism: Desulfitobacterium dichloroeliminans LMG P-21439
43 reactions and 28 genes.
The model file names no subsystems; reactions are grouped by the subsystem or pathway that their identifiers have in BiGG, VMH, KEGG or MetaCyc, so a group may be only a fragment of its pathway.

1. inosine:phosphate alpha-D-ribosyltransferase, EC 2.4.2.1, 2.4.2.15
   Phosphate + Inosine <=> HYXN + Ribose 1-phosphate  (cytosol)
   Genes: DESDI_RS11540

2. IMP:diphosphate phospho-D-ribosyltransferase, EC 2.4.2.8
   PRPP + HYXN => PPi + H+ + IMP  (cytosol)
   Genes: DESDI_RS05780

3. IMP:L-aspartate ligase (GDP-forming), EC 6.3.4.4
   GTP + L-Aspartate + IMP => Phosphate + GDP + 2 H+ + Adenylosuccinate  (cytosol)
   Genes: DESDI_RS17015

4. N6-(1,2-dicarboxyethyl)AMP AMP-lyase (fumarate-forming), EC 4.3.2.2
   Adenylosuccinate <=> AMP + Fumarate  (cytosol)
   Genes: DESDI_RS05900

5. 1-(5'-Phosphoribosyl)-5-amino-4-(N-succinocarboxamide)-imidazole AMP-lyase, EC 4.3.2.2
   SAICAR <=> H+ + Fumarate + AICAR  (cytosol)
   Genes: DESDI_RS05900

6. 10-Formyltetrahydrofolate:5'-phosphoribosyl-5-amino-4-imidazolecarboxamide formyltransferase, EC 2.1.2.3
   10-Formyltetrahydrofolate + AICAR <=> Tetrahydrofolate + FAICAR  (cytosol)
   Genes: DESDI_RS05925

7. 10-Formyltetrahydrofolate:5'-phosphoribosylglycinamide formyltransferase, EC 2.1.2.2
   10-Formyltetrahydrofolate + GAR <=> H+ + Tetrahydrofolate + N-Formyl-GAR  (cytosol)
   Genes: DESDI_RS05920

8. 5'-Phosphoribosylformylglycinamide:L-glutamine amido-ligase (ADP-forming), EC 6.3.5.3
   H2O + ATP + L-Glutamine + N-Formyl-GAR => ADP + Phosphate + L-Glutamate + H+ + 5'-Phosphoribosylformylglycinamidine  (cytosol)
   Genes: DESDI_RS05890

9. 2-(Formamido)-N1-(5-phosphoribosyl)acetamidine cyclo-ligase (ADP-forming), EC 6.3.3.1
   ATP + 5'-Phosphoribosylformylglycinamidine <=> ADP + Phosphate + H+ + AIR  (cytosol)
   Genes: DESDI_RS05915

10. IMP 1,2-hydrolase (decyclizing), EC 2.1.2.3, 3.5.4.10
   H2O + IMP <=> FAICAR  (cytosol)
   Genes: DESDI_RS05925

11. IMP:NAD+ oxidoreductase, EC 1.1.1.205
   H2O + NAD + IMP <=> NADH + H+ + XMP  (cytosol)
   Genes: DESDI_RS10705

12. Xanthosine-5'-phosphate:L-glutamine amido-ligase (AMP-forming), EC 6.3.5.2
   H2O + ATP + L-Glutamine + XMP => PPi + AMP + L-Glutamate + 3 H+ + GMP  (cytosol)
   Genes: DESDI_RS16215

13. ATP:GMP phosphotransferase, EC 2.7.4.8
   ATP + H+ + GMP <=> ADP + GDP  (cytosol)
   Genes: DESDI_RS13275

14. hypoxanthine:NAD+ oxidoreductase, EC 1.17.1.4
   H2O + NAD + HYXN <=> NADH + H+ + XAN  (cytosol)
   Genes: DESDI_RS15860 or DESDI_RS15855

15. xanthine:NAD+ oxidoreductase, EC 1.1.1.204, 1.17.1.4
   H2O + NAD + XAN => NADH + H+ + Urate  (cytosol)
   Genes: DESDI_RS15855 and DESDI_RS15860

16. XMP:pyrophosphate phosphoribosyltransferase, EC 2.4.2.22, 2.4.2.8
   PRPP + XAN => PPi + H+ + XMP  (cytosol)
   Genes: DESDI_RS05780 or DESDI_RS08850

17. Xanthosine:orthophosphate ribosyltransferase, EC 2.4.2.-, 2.4.2.1
   Phosphate + Xanthosine <=> XAN + Ribose 1-phosphate  (cytosol)
   Genes: DESDI_RS11540

18. guanosine:phosphate alpha-D-ribosyltransferase, EC 2.4.2.1, 2.4.2.15
   Phosphate + Guanosine <=> Guanine + Ribose 1-phosphate  (cytosol)
   Genes: DESDI_RS11540

19. GMP:diphosphate 5-phospho-alpha-D-ribosyltransferase, EC 2.4.2.22, 2.4.2.7, 2.4.2.8
   PRPP + Guanine => PPi + H+ + GMP  (cytosol)
   Genes: DESDI_RS05780

20. Deoxyguanosine:orthophosphate ribosyltransferase, EC 2.4.2.1, 2.4.2.4
   Phosphate + Deoxyguanosine <=> Guanine + deoxyribose-1-phosphate  (cytosol)
   Genes: DESDI_RS11540

21. Deoxyadenosine:orthophosphate ribosyltransferase, EC 2.4.2.1
   Phosphate + Deoxyadenosine <=> Adenine + deoxyribose-1-phosphate  (cytosol)
   Genes: DESDI_RS11540

22. AMP:diphosphate phospho-D-ribosyltransferase, EC 2.4.2.7, 2.4.2.8
   PRPP + Adenine => PPi + AMP + H+  (cytosol)
   Genes: DESDI_RS12110

23. Adenosine:phosphate alpha-D-ribosyltransferase, EC 2.4.2.1
   Phosphate + Adenosine <=> Adenine + Ribose 1-phosphate  (cytosol)
   Genes: DESDI_RS11540

24. Deoxyinosine:orthophosphate ribosyltransferase, EC 2.4.2.1, 2.4.2.4
   Phosphate + Deoxyinosine <=> HYXN + deoxyribose-1-phosphate  (cytosol)
   Genes: DESDI_RS11540

25. (S)-ureidoglycolate amidohydrolase (decarboxylating), EC 3.5.1.116, 3.5.3.19
   H2O + 2 H+ + Ureidoglycolate => CO2 + 2 NH3 + Glyoxalate  (cytosol)
   Genes: DESDI_RS04550

26. ATP:AMP phosphotransferase, EC 2.7.4.3
   ATP + AMP + H+ <=> 2 ADP  (cytosol)
   Genes: DESDI_RS02210

27. 1-(5-Phospho-D-ribosyl)-5-amino-4-imidazolecarboxylate carboxy-lyase, EC 4.1.1.21
   H+ + 5'-Phosphoribosyl-4-carboxy-5-aminoimidazole => CO2 + AIR  (cytosol)
   Genes: DESDI_RS05895 or DESDI_RS05895

28. rxn04457
   5-Hydroxy-2-oxo-4-ureido-2,5-dihydro-1H-imidazole-5-carboxylate => CO2 + (R)-Allantoin  (cytosol)

29. 5-phosphoribosylamine:diphosphate phospho-alpha-D-ribosyltransferase (glutamate-amidating), EC 2.4.2.14
   H2O + L-Glutamine + PRPP => PPi + L-Glutamate + H+ + 5-Phosphoribosylamine  (cytosol)
   Genes: DESDI_RS05910

30. 5-Phospho-D-ribosylamine:glycine ligase (ADP-forming), EC 6.3.4.13
   ATP + Glycine + 5-Phosphoribosylamine => ADP + Phosphate + H+ + GAR  (cytosol)
   Genes: DESDI_RS05930

31. ATP:GDP phosphotransferase, EC 2.7.4.6
   ATP + GDP <=> ADP + GTP  (cytosol)
   Genes: DESDI_RS00380

32. ATP:(d)GMP phosphotransferase, EC 2.7.4.12, 2.7.4.8
   ATP + H+ + dGMP <=> ADP + dGDP  (cytosol)
   Genes: DESDI_RS13275

33. ATP:dGDP phosphotransferase, EC 2.7.4.6
   ATP + dGDP <=> ADP + dGTP  (cytosol)
   Genes: DESDI_RS00380

34. dGTP triphosphohydrolase, EC 3.1.5.1
   H2O + dGTP <=> Deoxyguanosine + Triphosphate  (cytosol)
   Genes: DESDI_RS14185

35. 1-(5-Phosphoribosyl)-5-amino-4-carboxyimidazole:L-aspartate ligase (ADP-forming), EC 6.3.2.6
   ATP + L-Aspartate + 5'-Phosphoribosyl-4-carboxy-5-aminoimidazole => ADP + Phosphate + H+ + SAICAR  (cytosol)
   Genes: DESDI_RS05905 and DESDI_RS06130

36. ATP:IDP phosphotransferase, EC 2.7.4.6
   ATP + IDP <=> ADP + ITP  (cytosol)
   Genes: DESDI_RS00380

37. ADPribose ribophosphohydrolase, EC 3.6.1.-, 3.6.1.13, 3.6.1.21
   H2O + ADPribose => AMP + 2 H+ + ribose-5-phosphate  (cytosol)
   Genes: DESDI_RS11595

38. ATP:GTP 3'-diphosphotransferase, EC 2.7.6.5
   ATP + GTP <=> AMP + 2 H+ + Guanosine 5'-triphosphate,3'-diphosphate  (cytosol)
   Genes: DESDI_RS12105

39. ATP diphosphate-lyase (cyclizing; 3',5'-cyclic-AMP-forming), EC 4.6.1.1
   ATP => PPi + H+ + cAMP  (cytosol)
   Genes: (DESDI_RS07975 and DESDI_RS13210) or (DESDI_RS13210 and DESDI_RS07975)

40. ATP:dAMP phosphotransferase, EC 2.7.4.11, 2.7.4.3
   ATP + H+ + dAMP <=> ADP + dADP  (cytosol)
   Genes: DESDI_RS02210

41. ATP:dADP phosphotransferase, EC 2.7.4.6
   ATP + dADP <=> ADP + dATP  (cytosol)
   Genes: DESDI_RS00380

42. 2'-Deoxyguanosine 5'-triphosphate:oxydized-thioredoxin 2'-oxidoreductase, EC 1.17.4.2
   GTP + trdrd => H2O + dGTP + trdox  (cytosol)

43. 2'-Deoxyadenosine 5'-triphosphate:oxydized-thioredoxin 2'-oxidoreductase, EC 1.17.4.2
   ATP + trdrd => H2O + dATP + trdox  (cytosol)